One subsystem of BiGGr 562_28696, a genome-scale metabolic model of Escherichia coli (genome 562.28696): 4 reactions and 6 genes.
The model file names no subsystems; reactions are grouped by the subsystem or pathway that their identifiers have in BiGG, VMH, KEGG or MetaCyc, so a group may be only a fragment of its pathway.

reaction | equation | compartment | EC | gene rule | PMID
glutaminase | L-glutamine + H2O -> L-glutamate(1-) + ammonium | periplasm | 1.4.1.13, 1.4.7.1, 3.5.1.2 | KGIMLKEO_01965 | -
Glutamate Decarboxylase | L-glutamate(1-) + hydron -> gamma-aminobutyric acid + CO2 | cytosol | 4.1.1.15 | KGIMLKEO_02554 or KGIMLKEO_00764 | -
glutamate synthase (NADPH) | 2-oxoglutarate(2-) + L-glutamine + hydron + NADPH(4-) -> 2 L-glutamate(1-) + NADP(3-) | cytosol | 1.4.1.13 | KGIMLKEO_02236 and KGIMLKEO_02235 | -
glutamine synthetase | ATP(4-) + L-glutamate(1-) + ammonium -> ADP(3-) + L-glutamine + hydron + phosphate | cytosol | 6.3.1.2 | KGIMLKEO_02962 | -

Genes: KGIMLKEO_02554, KGIMLKEO_00764, KGIMLKEO_01965, KGIMLKEO_02236, KGIMLKEO_02235, KGIMLKEO_02962

Subsystem: Glutamate metabolism